Path2Models BMID000000142419: Propanoate metabolism
Organism: Desulfosporosinus meridiei (strain ATCC BAA-275 / DSM 13257 / NCIMB 13706 / S10)
12 reactions and 21 genes.
The model assigns no subsystems; reactions are grouped by the KEGG pathway of their KEGG reaction, so a group may be only a fragment of its pathway. Arrows are two-way because the pipeline did not curate directions.

1. Acetyl-CoA:acetyl-CoA C-acetyltransferase (MNXR341_i), EC 2.3.1.16, 2.3.1.9
   CoA + acetoacetyl-CoA(4-) ⇌ 2 acetyl-CoA(4-)  (intracellular)
   Genes: Desmer_0860 or Desmer_3025 or Desmer_3226

2. Acetyl-CoA:propanoate CoA-transferase (MNXR8460_i), EC 2.8.3.1
   acetate + propionyl-CoA(4-) ⇌ acetyl-CoA(4-) + propionate  (intracellular)
   Genes: Desmer_1798

3. Acetyl-CoA:carbon-dioxide ligase (ADP-forming) (MNXR358_i), EC 6.4.1.2
   H(+) + malonyl-CoA(5-) + ADP + phosphate ⇌ acetyl-CoA(4-) + ATP + bicarbonate  (intracellular)
   Genes: Desmer_1022 or Desmer_2856 or Desmer_2857

4. ATP:propanoate adenylyltransferase (MNXR5887_i), EC 2.8.3.1, 6.2.1.1, 6.2.1.17
   H(+) + ATP + propionate ⇌ diphosphate(3-) + propanoyl-AMP(1-)  (intracellular)
   Genes: Desmer_1965 or Desmer_3158

5. Propionyladenylate:CoA propionyltransferase (MNXR5630_i), EC 6.2.1.1, 6.2.1.17
   H(+) + AMP + propionyl-CoA(4-) ⇌ CoA + propanoyl-AMP(1-)  (intracellular)
   Genes: Desmer_1965 or Desmer_3158

6. ATP:propanoate phosphotransferase (MNXR4375_i), EC 2.7.2.1, 2.7.2.15
   ATP + propionate ⇌ propanoyl phosphate + ADP  (intracellular)
   Genes: Desmer_3753

7. propanoyl-CoA:phosphate propanoyltransferase (MNXR4501_i), EC 2.3.1.8, 2.3.1.n10
   CoA + propanoyl phosphate ⇌ propionyl-CoA(4-) + phosphate  (intracellular)
   Genes: Desmer_2970 or Desmer_3820 or Desmer_4377

8. propanoyl-CoA:formate C-propanoyltransferase (MNXR3938_i), EC 2.3.1.54
   formate + propionyl-CoA(4-) ⇌ CoA + 2-oxobutanoate  (intracellular)
   Genes: Desmer_3087 or Desmer_4389

9. lactoyl-CoA:propanoate CoA-transferase (MNXR14826_i), EC 2.8.3.1
   (S)-lactate + propionyl-CoA(4-) ⇌ lactoyl-CoA(4-) + propionate  (intracellular)
   Genes: Desmer_1798

10. Succinate:CoA ligase (ADP-forming) (MNXR4958_i), EC 6.2.1.4, 6.2.1.5
   ADP + phosphate + succinyl-CoA(5-) ⇌ CoA + succinate(2-) + ATP  (intracellular)
   Genes: Desmer_0194 or Desmer_0196 or Desmer_0853 or Desmer_0854

11. Succinate:CoA ligase (GDP-forming) (MNXR55927_i), EC 6.2.1.4
   H(+) + CoA + succinate(2-) + GTP ⇌ GDP(2-) + phosphate + succinyl-CoA(5-)  (intracellular)
   Genes: Desmer_0194 or Desmer_0196 or Desmer_0853 or Desmer_0854

12. (R)-Methylmalonyl-CoA CoA-carbonylmutase (MNXR3604_i), EC 5.4.99.2
   succinyl-CoA(5-) ⇌ (R)-methylmalonyl-CoA(5-)  (intracellular)
   Genes: Desmer_1920 or Desmer_1921

Genes: Desmer_0194, Desmer_0196, Desmer_0853, Desmer_0854, Desmer_0860, Desmer_3025, Desmer_3226, Desmer_1920, Desmer_1921, Desmer_1798, Desmer_1022, Desmer_2856, Desmer_2857, Desmer_2970, Desmer_3820, Desmer_4377, Desmer_3087, Desmer_4389, Desmer_1965, Desmer_3158, Desmer_3753